Suppl1_candida_albicans_GSMM (mohammadmirhakkak/Calbicans_LRhamnosus_EpithelialCells_Interaction): Caffeine metabolism
Organism: an organism or community that the file does not name
4 reactions.
The model file names no subsystems; reactions are grouped by the subsystem or pathway that their identifiers have in BiGG, VMH, KEGG or MetaCyc, so a group may be only a fragment of its pathway.

reaction | equation | compartment | EC | gene rule | PMID
rxn07762 | NADPH + oxygen + caffeine <-> H2O + NADP(+) + formaldehyde + theophylline | cytosol | - | - | -
caffeine:oxygen oxidoreductase (N3-demethylating) | NADPH + oxygen + caffeine -> H2O + NADP(+) + formaldehyde + paraxanthine | cytosol | - | - | -
rxn07735 | H2O + paraxanthine -> 1,7-dimethylurate | cytosol | - | - | -
R07981 | 2 H2O + oxygen + 1,3,7-trimethylurate -> CO2 + H2O2 + 3,6,8-trimethylallantoin | cytosol | - | - | -